The Consensus Genome-Scale Metabolic Model of Yeast (vttresearch/Comp2GPR): Inositol phosphate metabolism (part 1 of 2)
Organism: Saccharomyces cerevisiae S288C
213 reactions and 20 genes.

- 4-diphospho-1D-myo-inositol pentakisphosphate + H2O → H+ + myo-inositol hexakisphosphate + phosphate in the cytoplasm. 4PP-IP5 depyrophosphorylation to IP6 (EC 2.7.4.21, 2.7.4.24, 3.6.1.52, 3.6.1.60), no gene assigned. PMID 17412958. KEGG R05779; MetaNetX MNXR103044. model.S(601,56) curated (PR #222) | rxnDirection curated (PR #227)
- 5-diphospho-1D-myo-inositol pentakisphosphate + H2O → H+ + myo-inositol hexakisphosphate + phosphate in the cytoplasm. 5-diphosphoinositol-1,2,3,4,6-pentakisphosphate diphosphohydrolase (EC 3.6.1.52, 3.6.1.60), encoded by SIW14. PMID 10419486. KEGG R05779; MetaNetX MNXR103044. model.S(601,65) curated (PR #222)
- 5-diphospho-1D-myo-inositol pentakisphosphate + 2 H+ + phosphate ⇌ 4,5-bis(diphospho)-1D-myo-inositol tetrakisphosphate + H2O in the cytoplasm. 5PP-IP5 pyrophosphorylation to 4,5-PP2-IP4 (EC 2.7.4.21, 2.7.4.24), no gene assigned. PMID 17412958.
- 5-diphospho-1D-myo-inositol pentakisphosphate + 2 H+ + phosphate ⇌ 5,6-bis(diphospho)-1D-myo-inositol tetrakisphosphate + H2O in the cytoplasm. 5PP-IP5 pyrophosphorylation to 5,6-PP2-IP4 (EC 2.7.4.21, 2.7.4.24), no gene assigned. PMID 17412958.
- 5,6-bis(diphospho)-1D-myo-inositol tetrakisphosphate + 3 H2O → 3 H+ + myo-inositol 1,3,4,5,6-pentakisphosphate + 3 phosphate in the cytoplasm. diphosphoinositol-1,3,4,6-tetrakisphosphate diphosphohydrolase (EC 3.6.1.52, 3.6.1.60), no gene assigned. PMID 10419486. model.S(601,314) curated (PR #222)
- 6-diphospho-1D-myo-inositol pentakisphosphate + H2O → H+ + myo-inositol hexakisphosphate + phosphate in the cytoplasm. 6PP-IP5 depyrophosphorylation to IP6 (EC 2.7.4.21, 2.7.4.24, 3.6.1.52, 3.6.1.60), no gene assigned. PMID 17412958. KEGG R05779; MetaNetX MNXR103044. model.S(601,75) curated (PR #222) | rxnDirection curated (PR #227)
- D-glucose 6-phosphate → 1D-myo-inositol 1-phosphate in the cytoplasm. myo-inositol-1-phosphate synthase (EC 5.5.1.4), no gene assigned. MetaNetX MNXR101571.
- 1D-myo-inositol 1-phosphate + H2O → myo-inositol + phosphate in the cytoplasm. myo-inositol 1-phosphatase (EC 3.1.3.25), encoded by INM1 or INM2. PMID 10844654. KEGG R01185; MetaNetX MNXR101570.
- CDP-diacylglycerol (1-16:0, 2-16:1) + myo-inositol → 2 H+ + CMP + 1-phosphatidyl-1D-myo-inositol (1-16:0, 2-16:1) in the endoplasmic reticulum membrane. PI synthase (1-16:0, 2-16:1), ER membrane (EC 2.7.8.11), encoded by PIS1. PMID 22345606. model.S(1281,1146) curated (PR #222)
- CDP-diacylglycerol (1-16:1, 2-16:1) + myo-inositol → 2 H+ + CMP + 1-phosphatidyl-1D-myo-inositol (1-16:1, 2-16:1) in the endoplasmic reticulum membrane. PI synthase (1-16:1, 2-16:1), ER membrane (EC 2.7.8.11), encoded by PIS1. PMID 22345606. model.S(1281,1147) curated (PR #222)
- CDP-diacylglycerol (1-18:0, 2-16:1) + myo-inositol → 2 H+ + CMP + 1-phosphatidyl-1D-myo-inositol (1-18:0, 2-16:1) in the endoplasmic reticulum membrane. PI synthase (1-18:0, 2-16:1), ER membrane (EC 2.7.8.11), encoded by PIS1. PMID 22345606. model.S(1281,1148) curated (PR #222)
- CDP-diacylglycerol (1-18:1, 2-16:1) + myo-inositol → 2 H+ + CMP + 1-phosphatidyl-1D-myo-inositol (1-18:1, 2-16:1) in the endoplasmic reticulum membrane. PI synthase (1-18:1, 2-16:1), ER membrane (EC 2.7.8.11), encoded by PIS1. PMID 22345606. model.S(1281,1149) curated (PR #222)
- CDP-diacylglycerol (1-16:0, 2-18:1) + myo-inositol → 2 H+ + CMP + 1-phosphatidyl-1D-myo-inositol (1-16:0, 2-18:1) in the endoplasmic reticulum membrane. PI synthase (1-16:0, 2-18:1), ER membrane (EC 2.7.8.11), encoded by PIS1. PMID 22345606. model.S(1281,1150) curated (PR #222)
- CDP-diacylglycerol (1-16:1, 2-18:1) + myo-inositol → 2 H+ + CMP + 1-phosphatidyl-1D-myo-inositol (1-16:1, 2-18:1) in the endoplasmic reticulum membrane. PI synthase (1-16:1, 2-18:1), ER membrane (EC 2.7.8.11), encoded by PIS1. PMID 22345606. model.S(1281,1151) curated (PR #222)
- CDP-diacylglycerol (1-18:0, 2-18:1) + myo-inositol → 2 H+ + CMP + 1-phosphatidyl-1D-myo-inositol (1-18:0, 2-18:1) in the endoplasmic reticulum membrane. PI synthase (1-18:0, 2-18:1), ER membrane (EC 2.7.8.11), encoded by PIS1. PMID 22345606. model.S(1281,1152) curated (PR #222)
- CDP-diacylglycerol (1-18:1, 2-18:1) + myo-inositol → 2 H+ + CMP + 1-phosphatidyl-1D-myo-inositol (1-18:1, 2-18:1) in the endoplasmic reticulum membrane. PI synthase (1-18:1, 2-18:1), ER membrane (EC 2.7.8.11), encoded by PIS1. PMID 22345606. model.S(1281,1153) curated (PR #222)
- H+ + 1-phosphatidyl-1D-myo-inositol (1-16:0, 2-16:1) + ATP → ADP + 1-phosphatidyl-1D-myo-inositol 4-phosphate (1-16:0, 2-16:1) in the vacuolar membrane. phosphatidylinositol 4-kinase (1-16:0, 2-16:1), vacuolar membrane (EC 2.7.1.67), encoded by LSB6 or TOR2. PMID 22345606. model.S(1658,1512) curated (PR #222)
- H+ + ATP + 1-phosphatidyl-1D-myo-inositol (1-16:1, 2-16:1) → ADP + 1-phosphatidyl-1D-myo-inositol 4-phosphate (1-16:1, 2-16:1) in the vacuolar membrane. phosphatidylinositol 4-kinase (1-16:1, 2-16:1), vacuolar membrane (EC 2.7.1.67), encoded by LSB6 or TOR2. PMID 22345606. model.S(1658,1513) curated (PR #222)
- H+ + ATP + 1-phosphatidyl-1D-myo-inositol (1-18:0, 2-16:1) → ADP + 1-phosphatidyl-1D-myo-inositol 4-phosphate (1-18:0, 2-16:1) in the vacuolar membrane. phosphatidylinositol 4-kinase (1-18:0, 2-16:1), vacuolar membrane (EC 2.7.1.67), encoded by LSB6 or TOR2. PMID 22345606. model.S(1658,1514) curated (PR #222)
- H+ + ATP + 1-phosphatidyl-1D-myo-inositol (1-18:1, 2-16:1) → ADP + 1-phosphatidyl-1D-myo-inositol 4-phosphate (1-18:1, 2-16:1) in the vacuolar membrane. phosphatidylinositol 4-kinase (1-18:1, 2-16:1), vacuolar membrane (EC 2.7.1.67), encoded by LSB6 or TOR2. PMID 22345606. model.S(1658,1515) curated (PR #222)
- H+ + ATP + 1-phosphatidyl-1D-myo-inositol (1-16:0, 2-18:1) → ADP + 1-phosphatidyl-1D-myo-inositol 4-phosphate (1-16:0, 2-18:1) in the vacuolar membrane. phosphatidylinositol 4-kinase (1-16:0, 2-18:1), vacuolar membrane (EC 2.7.1.67), encoded by LSB6 or TOR2 or VPS34. PMID 22345606. model.S(1658,1516) curated (PR #222)
- H+ + ATP + 1-phosphatidyl-1D-myo-inositol (1-16:1, 2-18:1) → ADP + 1-phosphatidyl-1D-myo-inositol 4-phosphate (1-16:1, 2-18:1) in the vacuolar membrane. phosphatidylinositol 4-kinase (1-16:1, 2-18:1), vacuolar membrane (EC 2.7.1.67), encoded by LSB6 or TOR2. PMID 22345606. model.S(1658,1517) curated (PR #222)
- H+ + ATP + 1-phosphatidyl-1D-myo-inositol (1-18:0, 2-18:1) → ADP + 1-phosphatidyl-1D-myo-inositol 4-phosphate (1-18:0, 2-18:1) in the vacuolar membrane. phosphatidylinositol 4-kinase (1-18:0, 2-18:1), vacuolar membrane (EC 2.7.1.67), encoded by LSB6 or TOR2 or VPS34. PMID 22345606. model.S(1658,1518) curated (PR #222)
- H+ + ATP + 1-phosphatidyl-1D-myo-inositol (1-18:1, 2-18:1) → ADP + 1-phosphatidyl-1D-myo-inositol 4-phosphate (1-18:1, 2-18:1) in the vacuolar membrane. phosphatidylinositol 4-kinase (1-18:1, 2-18:1), vacuolar membrane (EC 2.7.1.67), encoded by LSB6 or TOR2. PMID 22345606. model.S(1658,1519) curated (PR #222)
- ATP + H+ + 1-phosphatidyl-1D-myo-inositol (1-16:0, 2-16:1) → ADP + 1-phosphatidyl-1D-myo-inositol 4-phosphate (1-16:0, 2-16:1) in the nucleus. phosphatidylinositol 4-kinase (1-16:0, 2-16:1), nucleus (EC 2.7.1.67), encoded by TOR2 or PIK1. PMID 22345606. model.S(607,1528) curated (PR #222)
- ATP + H+ + 1-phosphatidyl-1D-myo-inositol 4-phosphate (1-16:0, 2-16:1) → ADP + 1-phosphatidyl-1D-myo-inositol 4,5-bisphosphate (1-16:0, 2-16:1) in the nucleus. PI 4-P 5-kinase (1-16:0, 2-16:1), nucleus (EC 2.7.1.68), encoded by MSS4. PMID 22345606. model.S(607,1544) curated (PR #222)
- H2O + 1-phosphatidyl-1D-myo-inositol 4,5-bisphosphate (1-16:0, 2-16:1) → 1D-myo-inositol 1,4,5-trisphosphate + 6 H+ + diglyceride (1-16:0, 2-16:1) in the nucleus. PI 4,5-P2 phospholipase C (1-16:0, 2-16:1), nucleus (EC 3.1.4.11), no gene assigned. PMID 17382260. model.S(607,1764) curated (PR #222)
- 1D-myo-inositol 1,4,5-trisphosphate + ATP → 1D-myo-inositol 1,4,5,6-tetrakisphosphate + ADP + H+ in the nucleus. inositol-1,4,5-triphosphate 6-kinase, nucleus (EC 2.7.1.151), encoded by ARG82. PMID 11956213. KEGG R05800; MetaNetX MNXR109847. model.S(607,459) curated (PR #222)
- 1D-myo-inositol 1,4,5,6-tetrakisphosphate + ATP → ADP + H+ + myo-inositol 1,3,4,5,6-pentakisphosphate in the nucleus. inositol-1,4,5,6- tetrakisphosphate 3-kinase, nucleus (EC 2.7.1.151), encoded by ARG82. PMID 11956213. KEGG R05801; MetaNetX MNXR109848. model.S(607,458) curated (PR #222)
- ATP + myo-inositol 1,3,4,5,6-pentakisphosphate → ADP + H+ + myo-inositol hexakisphosphate in the nucleus. inositol-1,3,4,5,6-pentakisphosphate 2-kinase (EC 2.7.1.158), encoded by IPK1. PMID 10960485. KEGG R05202; MetaNetX MNXR109392. model.S(607,456) curated (PR #222)
- 1D-myo-inositol 1,4,5-trisphosphate + ATP → 1D-myo-inositol 1,3,4,5-tetrakisphosphate + ADP + H+ in the nucleus. inositol-1,4,5-trisphosphate 3-kinase, nucleus (EC 2.7.1.151), encoded by ARG82. PMID 11956213. KEGG R03433; MetaNetX MNXR108166. model.S(607,460) curated (PR #222)
- 1D-myo-inositol 1,3,4,5-tetrakisphosphate + ATP → ADP + H+ + myo-inositol 1,3,4,5,6-pentakisphosphate in the nucleus. inositol-1,3,4,5-triphosphate 6-kinase, nucleus (EC 2.7.1.151), encoded by ARG82. PMID 11956213. KEGG R10953; MetaNetX MNXR114260. model.S(607,457) curated (PR #222)
- ATP + H+ + 1-phosphatidyl-1D-myo-inositol (1-16:1, 2-16:1) → ADP + 1-phosphatidyl-1D-myo-inositol 4-phosphate (1-16:1, 2-16:1) in the nucleus. phosphatidylinositol 4-kinase (1-16:1, 2-16:1), nucleus (EC 2.7.1.67), encoded by TOR2 or PIK1. PMID 22345606. model.S(607,1529) curated (PR #222)
- ATP + H+ + 1-phosphatidyl-1D-myo-inositol 4-phosphate (1-16:1, 2-16:1) → ADP + 1-phosphatidyl-1D-myo-inositol 4,5-bisphosphate (1-16:1, 2-16:1) in the nucleus. PI 4-P 5-kinase (1-16:1, 2-16:1), nucleus (EC 2.7.1.68), encoded by MSS4. PMID 22345606. model.S(607,1545) curated (PR #222)
- H2O + 1-phosphatidyl-1D-myo-inositol 4,5-bisphosphate (1-16:1, 2-16:1) → 1D-myo-inositol 1,4,5-trisphosphate + 6 H+ + diglyceride (1-16:1, 2-16:1) in the nucleus. PI 4,5-P2 phospholipase C (1-16:1, 2-16:1), nucleus (EC 3.1.4.11), no gene assigned. PMID 17382260. model.S(607,1765) curated (PR #222)
- ATP + H+ + 1-phosphatidyl-1D-myo-inositol (1-18:0, 2-16:1) → ADP + 1-phosphatidyl-1D-myo-inositol 4-phosphate (1-18:0, 2-16:1) in the nucleus. phosphatidylinositol 4-kinase (1-18:0, 2-16:1), nucleus (EC 2.7.1.67), encoded by TOR2 or PIK1. PMID 22345606. model.S(607,1530) curated (PR #222)
- ATP + H+ + 1-phosphatidyl-1D-myo-inositol 4-phosphate (1-18:0, 2-16:1) → ADP + 1-phosphatidyl-1D-myo-inositol 4,5-bisphosphate (1-18:0, 2-16:1) in the nucleus. PI 4-P 5-kinase (1-18:0, 2-16:1), nucleus (EC 2.7.1.68), encoded by MSS4. PMID 22345606. model.S(607,1546) curated (PR #222)
- H2O + 1-phosphatidyl-1D-myo-inositol 4,5-bisphosphate (1-18:0, 2-16:1) → 1D-myo-inositol 1,4,5-trisphosphate + 6 H+ + diglyceride (1-18:0, 2-16:1) in the nucleus. PI 4,5-P2 phospholipase C (1-18:0, 2-16:1), nucleus (EC 3.1.4.11), no gene assigned. PMID 17382260. model.S(607,1766) curated (PR #222)
- ATP + H+ + 1-phosphatidyl-1D-myo-inositol (1-18:1, 2-16:1) → ADP + 1-phosphatidyl-1D-myo-inositol 4-phosphate (1-18:1, 2-16:1) in the nucleus. phosphatidylinositol 4-kinase (1-18:1, 2-16:1), nucleus (EC 2.7.1.67), encoded by TOR2 or PIK1. PMID 22345606. model.S(607,1531) curated (PR #222)
- ATP + H+ + 1-phosphatidyl-1D-myo-inositol 4-phosphate (1-18:1, 2-16:1) → ADP + 1-phosphatidyl-1D-myo-inositol 4,5-bisphosphate (1-18:1, 2-16:1) in the nucleus. PI 4-P 5-kinase (1-18:1, 2-16:1), nucleus (EC 2.7.1.68), encoded by MSS4. PMID 22345606. model.S(607,1547) curated (PR #222)
- H2O + 1-phosphatidyl-1D-myo-inositol 4,5-bisphosphate (1-18:1, 2-16:1) → 1D-myo-inositol 1,4,5-trisphosphate + 6 H+ + diglyceride (1-18:1, 2-16:1) in the nucleus. PI 4,5-P2 phospholipase C (1-18:1, 2-16:1), nucleus (EC 3.1.4.11), no gene assigned. PMID 17382260. model.S(607,1767) curated (PR #222)
- ATP + H+ + 1-phosphatidyl-1D-myo-inositol (1-16:0, 2-18:1) → ADP + 1-phosphatidyl-1D-myo-inositol 4-phosphate (1-16:0, 2-18:1) in the nucleus. phosphatidylinositol 4-kinase (1-16:0, 2-18:1), nucleus (EC 2.7.1.67), encoded by TOR2 or PIK1. PMID 22345606. model.S(607,1532) curated (PR #222)
- ATP + H+ + 1-phosphatidyl-1D-myo-inositol 4-phosphate (1-16:0, 2-18:1) → ADP + 1-phosphatidyl-1D-myo-inositol 4,5-bisphosphate (1-16:0, 2-18:1) in the nucleus. PI 4-P 5-kinase (1-16:0, 2-18:1), nucleus (EC 2.7.1.68), encoded by MSS4. PMID 22345606. model.S(607,1548) curated (PR #222)
- H2O + 1-phosphatidyl-1D-myo-inositol 4,5-bisphosphate (1-16:0, 2-18:1) → 1D-myo-inositol 1,4,5-trisphosphate + 6 H+ + diglyceride (1-16:0, 2-18:1) in the nucleus. PI 4,5-P2 phospholipase C (1-16:0, 2-18:1), nucleus (EC 3.1.4.11), no gene assigned. PMID 17382260. model.S(607,1768) curated (PR #222)
- ATP + H+ + 1-phosphatidyl-1D-myo-inositol (1-16:1, 2-18:1) → ADP + 1-phosphatidyl-1D-myo-inositol 4-phosphate (1-16:1, 2-18:1) in the nucleus. phosphatidylinositol 4-kinase (1-16:1, 2-18:1), nucleus (EC 2.7.1.67), encoded by TOR2 or PIK1. PMID 22345606. model.S(607,1533) curated (PR #222)
- ATP + H+ + 1-phosphatidyl-1D-myo-inositol 4-phosphate (1-16:1, 2-18:1) → ADP + 1-phosphatidyl-1D-myo-inositol 4,5-bisphosphate (1-16:1, 2-18:1) in the nucleus. PI 4-P 5-kinase (1-16:1, 2-18:1), nucleus (EC 2.7.1.68), encoded by MSS4. PMID 22345606. model.S(607,1549) curated (PR #222)
- H2O + 1-phosphatidyl-1D-myo-inositol 4,5-bisphosphate (1-16:1, 2-18:1) → 1D-myo-inositol 1,4,5-trisphosphate + 6 H+ + diglyceride (1-16:1, 2-18:1) in the nucleus. PI 4,5-P2 phospholipase C (1-16:1, 2-18:1), nucleus (EC 3.1.4.11), no gene assigned. PMID 17382260. model.S(607,1769) curated (PR #222)
- ATP + H+ + 1-phosphatidyl-1D-myo-inositol (1-18:0, 2-18:1) → ADP + 1-phosphatidyl-1D-myo-inositol 4-phosphate (1-18:0, 2-18:1) in the nucleus. phosphatidylinositol 4-kinase (1-18:0, 2-18:1), nucleus (EC 2.7.1.67), encoded by TOR2 or PIK1. PMID 22345606. model.S(607,1534) curated (PR #222)
- ATP + H+ + 1-phosphatidyl-1D-myo-inositol 4-phosphate (1-18:0, 2-18:1) → ADP + 1-phosphatidyl-1D-myo-inositol 4,5-bisphosphate (1-18:0, 2-18:1) in the nucleus. PI 4-P 5-kinase (1-18:0, 2-18:1), nucleus (EC 2.7.1.68), encoded by MSS4. PMID 22345606. model.S(607,1550) curated (PR #222)
- H2O + 1-phosphatidyl-1D-myo-inositol 4,5-bisphosphate (1-18:0, 2-18:1) → 1D-myo-inositol 1,4,5-trisphosphate + 6 H+ + diglyceride (1-18:0, 2-18:1) in the nucleus. PI 4,5-P2 phospholipase C (1-18:0, 2-18:1), nucleus (EC 3.1.4.11), no gene assigned. PMID 17382260. model.S(607,1770) curated (PR #222)
- ATP + H+ + 1-phosphatidyl-1D-myo-inositol (1-18:1, 2-18:1) → ADP + 1-phosphatidyl-1D-myo-inositol 4-phosphate (1-18:1, 2-18:1) in the nucleus. phosphatidylinositol 4-kinase (1-18:1, 2-18:1), nucleus (EC 2.7.1.67), encoded by TOR2 or PIK1. PMID 22345606. model.S(607,1535) curated (PR #222)
- ATP + H+ + 1-phosphatidyl-1D-myo-inositol 4-phosphate (1-18:1, 2-18:1) → ADP + 1-phosphatidyl-1D-myo-inositol 4,5-bisphosphate (1-18:1, 2-18:1) in the nucleus. PI 4-P 5-kinase (1-18:1, 2-18:1), nucleus (EC 2.7.1.68), encoded by MSS4. PMID 22345606. model.S(607,1551) curated (PR #222)
- H2O + 1-phosphatidyl-1D-myo-inositol 4,5-bisphosphate (1-18:1, 2-18:1) → 1D-myo-inositol 1,4,5-trisphosphate + 6 H+ + diglyceride (1-18:1, 2-18:1) in the nucleus. PI 4,5-P2 phospholipase C (1-18:1, 2-18:1), nucleus (EC 3.1.4.11), no gene assigned. PMID 17382260. model.S(607,1771) curated (PR #222)
- H+ + 1-phosphatidyl-1D-myo-inositol (1-16:0, 2-16:1) + ATP → ADP + 1-phosphatidyl-1D-myo-inositol 3-phosphate (1-16:0, 2-16:1) in the vacuolar membrane. phosphatidylinositol 3-kinase (1-16:0, 2-16:1), vacuolar membrane (EC 2.7.1.137, 2.7.11.1), encoded by VPS34. PMID 22345606. model.S(1658,1536) curated (PR #222)
- H+ + ATP + 1-phosphatidyl-1D-myo-inositol 3-phosphate (1-16:0, 2-16:1) → ADP + 1-phosphatidyl-1D-myo-inositol 3,5-bisphosphate (1-16:0, 2-16:1) in the vacuolar membrane. PI 3-P 5-kinase (1-16:0, 2-16:1), vacuolar membrane (EC 2.7.1.150), encoded by FAB1. PMID 22345606. model.S(1658,1560) curated (PR #222)
- H2O + 1-phosphatidyl-1D-myo-inositol 3,5-bisphosphate (1-16:0, 2-16:1) → phosphate + 2 H+ + 1-phosphatidyl-1D-myo-inositol 3-phosphate (1-16:0, 2-16:1) in the vacuolar membrane. PI 3,5-P2 phosphatase (1-16:0, 2-16:1), vacuolar membrane (EC 3.1.3.-), no gene assigned. PMID 22345606. model.S(1658,1890) curated (PR #222)
- H+ + ATP + 1-phosphatidyl-1D-myo-inositol (1-16:1, 2-16:1) → ADP + 1-phosphatidyl-1D-myo-inositol 3-phosphate (1-16:1, 2-16:1) in the vacuolar membrane. phosphatidylinositol 3-kinase (1-16:1, 2-16:1), vacuolar membrane (EC 2.7.1.137, 2.7.11.1), encoded by VPS34. PMID 22345606. model.S(1658,1537) curated (PR #222)
- H+ + ATP + 1-phosphatidyl-1D-myo-inositol 3-phosphate (1-16:1, 2-16:1) → ADP + 1-phosphatidyl-1D-myo-inositol 3,5-bisphosphate (1-16:1, 2-16:1) in the vacuolar membrane. PI 3-P 5-kinase (1-16:1, 2-16:1), vacuolar membrane (EC 2.7.1.150), encoded by FAB1. PMID 22345606. model.S(1658,1561) curated (PR #222)
- H2O + 1-phosphatidyl-1D-myo-inositol 3,5-bisphosphate (1-16:1, 2-16:1) → phosphate + 2 H+ + 1-phosphatidyl-1D-myo-inositol 3-phosphate (1-16:1, 2-16:1) in the vacuolar membrane. PI 3,5-P2 phosphatase (1-16:1, 2-16:1), vacuolar membrane (EC 3.1.3.-), no gene assigned. PMID 22345606. model.S(1658,1891) curated (PR #222)
- H+ + ATP + 1-phosphatidyl-1D-myo-inositol (1-18:0, 2-16:1) → ADP + 1-phosphatidyl-1D-myo-inositol 3-phosphate (1-18:0, 2-16:1) in the vacuolar membrane. phosphatidylinositol 3-kinase (1-18:0, 2-16:1), vacuolar membrane (EC 2.7.1.137, 2.7.11.1), encoded by LSB6 or TOR2 or VPS34. PMID 22345606. model.S(1658,1538) curated (PR #222)
- H+ + ATP + 1-phosphatidyl-1D-myo-inositol 3-phosphate (1-18:0, 2-16:1) → ADP + 1-phosphatidyl-1D-myo-inositol 3,5-bisphosphate (1-18:0, 2-16:1) in the vacuolar membrane. PI 3-P 5-kinase (1-18:0, 2-16:1), vacuolar membrane (EC 2.7.1.150), encoded by FAB1. PMID 22345606. model.S(1658,1562) curated (PR #222)
- H2O + 1-phosphatidyl-1D-myo-inositol 3,5-bisphosphate (1-18:0, 2-16:1) → phosphate + 2 H+ + 1-phosphatidyl-1D-myo-inositol 3-phosphate (1-18:0, 2-16:1) in the vacuolar membrane. PI 3,5-P2 phosphatase (1-18:0, 2-16:1), vacuolar membrane (EC 3.1.3.-), encoded by FIG4. PMID 22345606. model.S(1658,1892) curated (PR #222)
- H+ + ATP + 1-phosphatidyl-1D-myo-inositol (1-18:1, 2-16:1) → ADP + 1-phosphatidyl-1D-myo-inositol 3-phosphate (1-18:1, 2-16:1) in the vacuolar membrane. phosphatidylinositol 3-kinase (1-18:1, 2-16:1), vacuolar membrane (EC 2.7.1.137, 2.7.11.1), encoded by VPS34. PMID 22345606. model.S(1658,1539) curated (PR #222)
- H+ + ATP + 1-phosphatidyl-1D-myo-inositol 3-phosphate (1-18:1, 2-16:1) → ADP + 1-phosphatidyl-1D-myo-inositol 3,5-bisphosphate (1-18:1, 2-16:1) in the vacuolar membrane. PI 3-P 5-kinase (1-18:1, 2-16:1), vacuolar membrane (EC 2.7.1.150), encoded by FAB1. PMID 22345606. model.S(1658,1563) curated (PR #222)
- H2O + 1-phosphatidyl-1D-myo-inositol 3,5-bisphosphate (1-18:1, 2-16:1) → phosphate + 2 H+ + 1-phosphatidyl-1D-myo-inositol 3-phosphate (1-18:1, 2-16:1) in the vacuolar membrane. PI 3,5-P2 phosphatase (1-18:1, 2-16:1), vacuolar membrane (EC 3.1.3.-), no gene assigned. PMID 22345606. model.S(1658,1893) curated (PR #222)
- H+ + ATP + 1-phosphatidyl-1D-myo-inositol (1-16:0, 2-18:1) → ADP + 1-phosphatidyl-1D-myo-inositol 3-phosphate (1-16:0, 2-18:1) in the vacuolar membrane. phosphatidylinositol 3-kinase (1-16:0, 2-18:1), vacuolar membrane (EC 2.7.1.137, 2.7.11.1), encoded by LSB6 or TOR2 or VPS34. PMID 22345606. model.S(1658,1540) curated (PR #222)
- H+ + ATP + 1-phosphatidyl-1D-myo-inositol 3-phosphate (1-16:0, 2-18:1) → ADP + 1-phosphatidyl-1D-myo-inositol 3,5-bisphosphate (1-16:0, 2-18:1) in the vacuolar membrane. PI 3-P 5-kinase (1-16:0, 2-18:1), vacuolar membrane (EC 2.7.1.150), encoded by FAB1. PMID 22345606. model.S(1658,1564) curated (PR #222)
- H2O + 1-phosphatidyl-1D-myo-inositol 3,5-bisphosphate (1-16:0, 2-18:1) → phosphate + 2 H+ + 1-phosphatidyl-1D-myo-inositol 3-phosphate (1-16:0, 2-18:1) in the vacuolar membrane. PI 3,5-P2 phosphatase (1-16:0, 2-18:1), vacuolar membrane (EC 3.1.3.-), encoded by FIG4. PMID 22345606. model.S(1658,1894) curated (PR #222)
- H+ + ATP + 1-phosphatidyl-1D-myo-inositol (1-16:1, 2-18:1) → ADP + 1-phosphatidyl-1D-myo-inositol 3-phosphate (1-16:1, 2-18:1) in the vacuolar membrane. phosphatidylinositol 3-kinase (1-16:1, 2-18:1), vacuolar membrane (EC 2.7.1.137, 2.7.11.1), encoded by VPS34. PMID 22345606. model.S(1658,1541) curated (PR #222)
- H+ + ATP + 1-phosphatidyl-1D-myo-inositol 3-phosphate (1-16:1, 2-18:1) → ADP + 1-phosphatidyl-1D-myo-inositol 3,5-bisphosphate (1-16:1, 2-18:1) in the vacuolar membrane. PI 3-P 5-kinase (1-16:1, 2-18:1), vacuolar membrane (EC 2.7.1.150), encoded by FAB1. PMID 22345606. model.S(1658,1565) curated (PR #222)
- H2O + 1-phosphatidyl-1D-myo-inositol 3,5-bisphosphate (1-16:1, 2-18:1) → phosphate + 2 H+ + 1-phosphatidyl-1D-myo-inositol 3-phosphate (1-16:1, 2-18:1) in the vacuolar membrane. PI 3,5-P2 phosphatase (1-16:1, 2-18:1), vacuolar membrane (EC 3.1.3.-), encoded by FIG4. PMID 22345606. model.S(1658,1895) curated (PR #222)
- H+ + ATP + 1-phosphatidyl-1D-myo-inositol (1-18:0, 2-18:1) → ADP + 1-phosphatidyl-1D-myo-inositol 3-phosphate (1-18:0, 2-18:1) in the vacuolar membrane. phosphatidylinositol 3-kinase (1-18:0, 2-18:1), vacuolar membrane (EC 2.7.1.137, 2.7.11.1), encoded by VPS34. PMID 22345606. model.S(1658,1542) curated (PR #222)
- H+ + ATP + 1-phosphatidyl-1D-myo-inositol 3-phosphate (1-18:0, 2-18:1) → ADP + 1-phosphatidyl-1D-myo-inositol 3,5-bisphosphate (1-18:0, 2-18:1) in the vacuolar membrane. PI 3-P 5-kinase (1-18:0, 2-18:1), vacuolar membrane (EC 2.7.1.150), encoded by FAB1. PMID 22345606. model.S(1658,1566) curated (PR #222)
- H2O + 1-phosphatidyl-1D-myo-inositol 3,5-bisphosphate (1-18:0, 2-18:1) → phosphate + 2 H+ + 1-phosphatidyl-1D-myo-inositol 3-phosphate (1-18:0, 2-18:1) in the vacuolar membrane. PI 3,5-P2 phosphatase (1-18:0, 2-18:1), vacuolar membrane (EC 3.1.3.-), no gene assigned. PMID 22345606. model.S(1658,1896) curated (PR #222)
- H+ + ATP + 1-phosphatidyl-1D-myo-inositol (1-18:1, 2-18:1) → ADP + 1-phosphatidyl-1D-myo-inositol 3-phosphate (1-18:1, 2-18:1) in the vacuolar membrane. phosphatidylinositol 3-kinase (1-18:1, 2-18:1), vacuolar membrane (EC 2.7.1.137, 2.7.11.1), encoded by LSB6 or TOR2 or VPS34. PMID 22345606. model.S(1658,1543) curated (PR #222)
- H+ + ATP + 1-phosphatidyl-1D-myo-inositol 3-phosphate (1-18:1, 2-18:1) → ADP + 1-phosphatidyl-1D-myo-inositol 3,5-bisphosphate (1-18:1, 2-18:1) in the vacuolar membrane. PI 3-P 5-kinase (1-18:1, 2-18:1), vacuolar membrane (EC 2.7.1.150), encoded by FAB1. PMID 22345606. model.S(1658,1567) curated (PR #222)
- H2O + 1-phosphatidyl-1D-myo-inositol 3,5-bisphosphate (1-18:1, 2-18:1) → phosphate + 2 H+ + 1-phosphatidyl-1D-myo-inositol 3-phosphate (1-18:1, 2-18:1) in the vacuolar membrane. PI 3,5-P2 phosphatase (1-18:1, 2-18:1), vacuolar membrane (EC 3.1.3.-), no gene assigned. PMID 22345606. model.S(1658,1897) curated (PR #222)
- H2O + 1-phosphatidyl-1D-myo-inositol 4,5-bisphosphate (1-16:0, 2-16:1) → 6 H+ + diglyceride (1-16:0, 2-16:1) + 1D-myo-inositol 1,4,5-trisphosphate in the cytoplasm. PI 4,5-P2 phospholipase C (1-16:0, 2-16:1), cytoplasm (EC 3.1.4.11), no gene assigned. PMID 17382260. model.S(601,1756) curated (PR #222)
- H2O + 1-phosphatidyl-1D-myo-inositol 4,5-bisphosphate (1-16:1, 2-16:1) → 6 H+ + 1D-myo-inositol 1,4,5-trisphosphate + diglyceride (1-16:1, 2-16:1) in the cytoplasm. PI 4,5-P2 phospholipase C (1-16:1, 2-16:1), cytoplasm (EC 3.1.4.11), no gene assigned. PMID 17382260. model.S(601,1757) curated (PR #222)
- H2O + 1-phosphatidyl-1D-myo-inositol 4,5-bisphosphate (1-18:0, 2-16:1) → 6 H+ + 1D-myo-inositol 1,4,5-trisphosphate + diglyceride (1-18:0, 2-16:1) in the cytoplasm. PI 4,5-P2 phospholipase C (1-18:0, 2-16:1), cytoplasm (EC 3.1.4.11), no gene assigned. PMID 17382260. model.S(601,1758) curated (PR #222)
- H2O + 1-phosphatidyl-1D-myo-inositol 4,5-bisphosphate (1-18:1, 2-16:1) → 6 H+ + 1D-myo-inositol 1,4,5-trisphosphate + diglyceride (1-18:1, 2-16:1) in the cytoplasm. PI 4,5-P2 phospholipase C (1-18:1, 2-16:1), cytoplasm (EC 3.1.4.11), no gene assigned. PMID 17382260. model.S(601,1759) curated (PR #222)
- H2O + 1-phosphatidyl-1D-myo-inositol 4,5-bisphosphate (1-16:0, 2-18:1) → 6 H+ + 1D-myo-inositol 1,4,5-trisphosphate + diglyceride (1-16:0, 2-18:1) in the cytoplasm. PI 4,5-P2 phospholipase C (1-16:0, 2-18:1), cytoplasm (EC 3.1.4.11), no gene assigned. PMID 17382260. model.S(601,1760) curated (PR #222)
- H2O + 1-phosphatidyl-1D-myo-inositol 4,5-bisphosphate (1-16:1, 2-18:1) → 6 H+ + 1D-myo-inositol 1,4,5-trisphosphate + diglyceride (1-16:1, 2-18:1) in the cytoplasm. PI 4,5-P2 phospholipase C (1-16:1, 2-18:1), cytoplasm (EC 3.1.4.11), no gene assigned. PMID 17382260. model.S(601,1761) curated (PR #222)
- H2O + 1-phosphatidyl-1D-myo-inositol 4,5-bisphosphate (1-18:0, 2-18:1) → 6 H+ + 1D-myo-inositol 1,4,5-trisphosphate + diglyceride (1-18:0, 2-18:1) in the cytoplasm. PI 4,5-P2 phospholipase C (1-18:0, 2-18:1), cytoplasm (EC 3.1.4.11), no gene assigned. PMID 17382260. model.S(601,1762) curated (PR #222)
- H2O + 1-phosphatidyl-1D-myo-inositol 4,5-bisphosphate (1-18:1, 2-18:1) → 6 H+ + 1D-myo-inositol 1,4,5-trisphosphate + diglyceride (1-18:1, 2-18:1) in the cytoplasm. PI 4,5-P2 phospholipase C (1-18:1, 2-18:1), cytoplasm (EC 3.1.4.11), no gene assigned. PMID 17382260. model.S(601,1763) curated (PR #222)
- H2O + 1-phosphatidyl-1D-myo-inositol 3-phosphate (1-16:0, 2-16:1) → 2 H+ + phosphate + 1-phosphatidyl-1D-myo-inositol (1-16:0, 2-16:1) in the endoplasmic reticulum membrane. PI 3-P phosphatase (1-16:0, 2-16:1), ER membrane (EC 3.1.3.-), encoded by SAC1. PMID 22345606. model.S(1281,1802) curated (PR #222)
- H2O + 1-phosphatidyl-1D-myo-inositol 3-phosphate (1-16:1, 2-16:1) → 2 H+ + phosphate + 1-phosphatidyl-1D-myo-inositol (1-16:1, 2-16:1) in the endoplasmic reticulum membrane. PI 3-P phosphatase (1-16:1, 2-16:1), ER membrane (EC 3.1.3.-), encoded by SAC1. PMID 22345606. model.S(1281,1803) curated (PR #222)
- H2O + 1-phosphatidyl-1D-myo-inositol 3-phosphate (1-18:0, 2-16:1) → 2 H+ + phosphate + 1-phosphatidyl-1D-myo-inositol (1-18:0, 2-16:1) in the endoplasmic reticulum membrane. PI 3-P phosphatase (1-18:0, 2-16:1), ER membrane (EC 3.1.3.-), encoded by SAC1. PMID 22345606. model.S(1281,1804) curated (PR #222)
- H2O + 1-phosphatidyl-1D-myo-inositol 3-phosphate (1-18:1, 2-16:1) → 2 H+ + phosphate + 1-phosphatidyl-1D-myo-inositol (1-18:1, 2-16:1) in the endoplasmic reticulum membrane. PI 3-P phosphatase (1-18:1, 2-16:1), ER membrane (EC 3.1.3.-), encoded by SAC1. PMID 22345606. model.S(1281,1805) curated (PR #222)
- H2O + 1-phosphatidyl-1D-myo-inositol 3-phosphate (1-16:0, 2-18:1) → 2 H+ + phosphate + 1-phosphatidyl-1D-myo-inositol (1-16:0, 2-18:1) in the endoplasmic reticulum membrane. PI 3-P phosphatase (1-16:0, 2-18:1), ER membrane (EC 3.1.3.-), encoded by SAC1. PMID 22345606. model.S(1281,1806) curated (PR #222)
- H2O + 1-phosphatidyl-1D-myo-inositol 3-phosphate (1-16:1, 2-18:1) → 2 H+ + phosphate + 1-phosphatidyl-1D-myo-inositol (1-16:1, 2-18:1) in the endoplasmic reticulum membrane. PI 3-P phosphatase (1-16:1, 2-18:1), ER membrane (EC 3.1.3.-), encoded by SAC1. PMID 22345606. model.S(1281,1807) curated (PR #222)
- H2O + 1-phosphatidyl-1D-myo-inositol 3-phosphate (1-18:0, 2-18:1) → 2 H+ + phosphate + 1-phosphatidyl-1D-myo-inositol (1-18:0, 2-18:1) in the endoplasmic reticulum membrane. PI 3-P phosphatase (1-18:0, 2-18:1), ER membrane (EC 3.1.3.-), encoded by SAC1. PMID 22345606. model.S(1281,1808) curated (PR #222)
- H2O + 1-phosphatidyl-1D-myo-inositol 3-phosphate (1-18:1, 2-18:1) → 2 H+ + phosphate + 1-phosphatidyl-1D-myo-inositol (1-18:1, 2-18:1) in the endoplasmic reticulum membrane. PI 3-P phosphatase (1-18:1, 2-18:1), ER membrane (EC 3.1.3.-), encoded by SAC1. PMID 22345606. model.S(1281,1809) curated (PR #222)
- H2O + 1-phosphatidyl-1D-myo-inositol 3-phosphate (1-16:0, 2-16:1) → phosphate + 2 H+ + 1-phosphatidyl-1D-myo-inositol (1-16:0, 2-16:1) in the Golgi membrane. PI 3-P phosphatase (1-16:0, 2-16:1), Golgi membrane (EC 3.1.3.-), encoded by SAC1. PMID 22345606. model.S(1640,1810) curated (PR #222)
- H+ + 1-phosphatidyl-1D-myo-inositol (1-16:0, 2-16:1) + ATP → ADP + 1-phosphatidyl-1D-myo-inositol 4-phosphate (1-16:0, 2-16:1) in the Golgi membrane. phosphatidylinositol 4-kinase (1-16:0, 2-16:1), Golgi membrane (EC 2.7.1.67), no gene assigned. PMID 22345606. model.S(1640,1520) curated (PR #222)
- H2O + 1-phosphatidyl-1D-myo-inositol 4-phosphate (1-16:0, 2-16:1) → phosphate + 2 H+ + 1-phosphatidyl-1D-myo-inositol (1-16:0, 2-16:1) in the Golgi membrane. PI 4-P phosphatase (1-16:0, 2-16:1), Golgi membrane (EC 3.1.3.-), no gene assigned. PMID 22345606. model.S(1640,1842) curated (PR #222)
- H2O + 1-phosphatidyl-1D-myo-inositol 3-phosphate (1-16:1, 2-16:1) → phosphate + 2 H+ + 1-phosphatidyl-1D-myo-inositol (1-16:1, 2-16:1) in the Golgi membrane. PI 3-P phosphatase (1-16:1, 2-16:1), Golgi membrane (EC 3.1.3.-), encoded by SAC1. PMID 22345606. model.S(1640,1811) curated (PR #222)
- H+ + ATP + 1-phosphatidyl-1D-myo-inositol (1-16:1, 2-16:1) → ADP + 1-phosphatidyl-1D-myo-inositol 4-phosphate (1-16:1, 2-16:1) in the Golgi membrane. phosphatidylinositol 4-kinase (1-16:1, 2-16:1), Golgi membrane (EC 2.7.1.67), no gene assigned. PMID 22345606. model.S(1640,1521) curated (PR #222)
- H2O + 1-phosphatidyl-1D-myo-inositol 4-phosphate (1-16:1, 2-16:1) → phosphate + 2 H+ + 1-phosphatidyl-1D-myo-inositol (1-16:1, 2-16:1) in the Golgi membrane. PI 4-P phosphatase (1-16:1, 2-16:1), Golgi membrane (EC 3.1.3.-), no gene assigned. PMID 22345606. model.S(1640,1843) curated (PR #222)
- H2O + 1-phosphatidyl-1D-myo-inositol 3-phosphate (1-18:0, 2-16:1) → phosphate + 2 H+ + 1-phosphatidyl-1D-myo-inositol (1-18:0, 2-16:1) in the Golgi membrane. PI 3-P phosphatase (1-18:0, 2-16:1), Golgi membrane (EC 3.1.3.-), encoded by SAC1. PMID 22345606. model.S(1640,1812) curated (PR #222)
- H+ + ATP + 1-phosphatidyl-1D-myo-inositol (1-18:0, 2-16:1) → ADP + 1-phosphatidyl-1D-myo-inositol 4-phosphate (1-18:0, 2-16:1) in the Golgi membrane. phosphatidylinositol 4-kinase (1-18:0, 2-16:1), Golgi membrane (EC 2.7.1.67), no gene assigned. PMID 22345606. model.S(1640,1522) curated (PR #222)
- H2O + 1-phosphatidyl-1D-myo-inositol 4-phosphate (1-18:0, 2-16:1) → phosphate + 2 H+ + 1-phosphatidyl-1D-myo-inositol (1-18:0, 2-16:1) in the Golgi membrane. PI 4-P phosphatase (1-18:0, 2-16:1), Golgi membrane (EC 3.1.3.-), encoded by SAC1. PMID 22345606. model.S(1640,1844) curated (PR #222)
- H2O + 1-phosphatidyl-1D-myo-inositol 3-phosphate (1-18:1, 2-16:1) → phosphate + 2 H+ + 1-phosphatidyl-1D-myo-inositol (1-18:1, 2-16:1) in the Golgi membrane. PI 3-P phosphatase (1-18:1, 2-16:1), Golgi membrane (EC 3.1.3.-), encoded by SAC1. PMID 22345606. model.S(1640,1813) curated (PR #222)
- H+ + ATP + 1-phosphatidyl-1D-myo-inositol (1-18:1, 2-16:1) → ADP + 1-phosphatidyl-1D-myo-inositol 4-phosphate (1-18:1, 2-16:1) in the Golgi membrane. phosphatidylinositol 4-kinase (1-18:1, 2-16:1), Golgi membrane (EC 2.7.1.67), no gene assigned. PMID 22345606. model.S(1640,1523) curated (PR #222)
- H2O + 1-phosphatidyl-1D-myo-inositol 4-phosphate (1-18:1, 2-16:1) → phosphate + 2 H+ + 1-phosphatidyl-1D-myo-inositol (1-18:1, 2-16:1) in the Golgi membrane. PI 4-P phosphatase (1-18:1, 2-16:1), Golgi membrane (EC 3.1.3.-), encoded by SAC1. PMID 22345606. model.S(1640,1845) curated (PR #222)
- H2O + 1-phosphatidyl-1D-myo-inositol 3-phosphate (1-16:0, 2-18:1) → phosphate + 2 H+ + 1-phosphatidyl-1D-myo-inositol (1-16:0, 2-18:1) in the Golgi membrane. PI 3-P phosphatase (1-16:0, 2-18:1), Golgi membrane (EC 3.1.3.-), encoded by SAC1. PMID 22345606. model.S(1640,1814) curated (PR #222)
- H+ + ATP + 1-phosphatidyl-1D-myo-inositol (1-16:0, 2-18:1) → ADP + 1-phosphatidyl-1D-myo-inositol 4-phosphate (1-16:0, 2-18:1) in the Golgi membrane. phosphatidylinositol 4-kinase (1-16:0, 2-18:1), Golgi membrane (EC 2.7.1.67), encoded by VPS34. PMID 22345606. model.S(1640,1524) curated (PR #222)
- H2O + 1-phosphatidyl-1D-myo-inositol 4-phosphate (1-16:0, 2-18:1) → phosphate + 2 H+ + 1-phosphatidyl-1D-myo-inositol (1-16:0, 2-18:1) in the Golgi membrane. PI 4-P phosphatase (1-16:0, 2-18:1), Golgi membrane (EC 3.1.3.-), encoded by SAC1. PMID 22345606. model.S(1640,1846) curated (PR #222)
- H2O + 1-phosphatidyl-1D-myo-inositol 3-phosphate (1-16:1, 2-18:1) → phosphate + 2 H+ + 1-phosphatidyl-1D-myo-inositol (1-16:1, 2-18:1) in the Golgi membrane. PI 3-P phosphatase (1-16:1, 2-18:1), Golgi membrane (EC 3.1.3.-), encoded by SAC1. PMID 22345606. model.S(1640,1815) curated (PR #222)
- H+ + ATP + 1-phosphatidyl-1D-myo-inositol (1-16:1, 2-18:1) → ADP + 1-phosphatidyl-1D-myo-inositol 4-phosphate (1-16:1, 2-18:1) in the Golgi membrane. phosphatidylinositol 4-kinase (1-16:1, 2-18:1), Golgi membrane (EC 2.7.1.67), no gene assigned. PMID 22345606. model.S(1640,1525) curated (PR #222)